One subsystem of Path2Models BMID000000141842, a genome-scale metabolic model of Alkaliphilus metalliredigens (strain QYMF): 4 reactions and 3 genes.
The model assigns no subsystems; reactions are grouped by the KEGG pathway of their KEGG reaction, so a group may be only a fragment of its pathway. Arrows are two-way because the pipeline did not curate directions.

- H(+) + dTDP-4-dehydro-6-deoxy-L-mannose(2-) + NADPH <=> NADP(+) + dTDP-6-deoxy-beta-L-mannose in the intracellular. dTDP-6-deoxy-L-talose:NADP+ 4-oxidoreductase (EC 1.1.1.133, 1.1.1.134), encoded by Amet_2451 or MetaCyc_GI5P_2496_MONOMER.
- dTDP-4-dehydro-6-deoxy-L-mannose(2-) <=> dTDP-4-dehydro-6-deoxy-alpha-D-glucose in the intracellular. dTDP-4-dehydro-6-deoxy-D-glucose 3,5-epimerase (EC 5.1.3.13), no gene assigned.
- H2O + dTDP-4-dehydro-6-deoxy-alpha-D-glucose <=> dTDP-alpha-D-glucose in the intracellular. dTDPglucose 4,6-hydro-lyase (EC 4.2.1.46), encoded by MetaCyc_GI5P_3495_MONOMER.
- H(+) + diphosphate(3-) + dTDP-alpha-D-glucose <=> H(+) + dTTP(3-) + alpha-D-glucose 1-phosphate(2-) in the intracellular. dTTP:alpha-D-glucose-1-phosphate thymidylyltransferase (EC 2.7.7.24, 2.7.7.33), no gene assigned.

Genes: Amet_2451, MetaCyc_GI5P_2496_MONOMER, MetaCyc_GI5P_3495_MONOMER

Subsystem: Polyketide sugar unit biosynthesis